Pathway: Microbial metabolism in diverse environments - Micrococcus lylae (part 2 of 2)
KEGG pathway mly01120
Organism: Micrococcus lylae (Prokaryotes > Bacteria > Actinomycetota > Micrococcus)
Projected from a reference pathway through KEGG orthologs, so not all of it need apply to this organism.
Only part of this genome's gene assignments is listed here.

Further reactions:
  Pyruvate <=> Acetyl-CoA. Pyruvate + CoA + NAD+ <=> Acetyl-CoA + CO2 + NADH + H+ (R00209, EC 1.2.1.104). Catalysed by pyruvate dehydrogenase E1 component: aceE (CJ228_002555); dihydrolipoyl dehydrogenase: lpdA (CJ228_004450); pyruvate dehydrogenase E2 component (dihydrolipoyllysine-residue acetyltransferase): sucB (CJ228_004455).
  Pyruvate + Succinate semialdehyde <=> 2,4-Dihydroxyhept-2-enedioate. Succinate semialdehyde + Pyruvate <=> 2,4-Dihydroxyhept-2-enedioate (R01647, EC 4.1.2.52). Catalysed by 4-hydroxy-2-oxoheptanedioate aldolase: CJ228_007635.
  Succinate semialdehyde <=> Succinate. Succinate semialdehyde + NAD+ + H2O <=> Succinate + NADH + H+ (R00713, EC 1.2.1.16). Catalysed by succinate-semialdehyde dehydrogenase / glutarate-semialdehyde dehydrogenase: CJ228_000495, CJ228_001870, CJ228_002920, CJ228_009525.
  Succinate semialdehyde <=> Succinate. Succinate semialdehyde + NADP+ + H2O <=> Succinate + NADPH + H+ (R00714, EC 1.2.1.16, 1.2.1.79). Catalysed by succinate-semialdehyde dehydrogenase / glutarate-semialdehyde dehydrogenase: CJ228_000495, CJ228_001870, CJ228_002920, CJ228_009525.
  (S)-3-Hydroxybutanoyl-CoA <=> Acetoacetyl-CoA. (S)-3-Hydroxybutanoyl-CoA + NADP+ <=> Acetoacetyl-CoA + NADPH + H+ (R01976, EC 1.1.1.157). Catalysed by 3-hydroxybutyryl-CoA dehydrogenase: CJ228_007810.
  Oxaloacetate <=> Phosphoenolpyruvate. GTP + Oxaloacetate <=> GDP + Phosphoenolpyruvate + CO2 (R00431, EC 4.1.1.32). Catalysed by phosphoenolpyruvate carboxykinase (GTP): CJ228_009685, CJ228_011080.
  Oxaloacetate <=> Phosphoenolpyruvate. ITP + Oxaloacetate <=> IDP + Phosphoenolpyruvate + CO2 (R00726, EC 4.1.1.32). Catalysed by phosphoenolpyruvate carboxykinase (GTP): CJ228_009685, CJ228_011080.
  L-Glutamate <=> L-Glutamine. 2 L-Glutamate + NADP+ <=> L-Glutamine + 2-Oxoglutarate + NADPH + H+ (R00114, EC 1.4.1.13). Catalysed by glutamate synthase (NADPH) large chain: gltB; glutamate synthase (NADPH) small chain: CJ228_003240.
  L-Glutamate <=> 2-Oxoglutarate. L-Glutamate + NAD+ + H2O <=> 2-Oxoglutarate + Ammonia + NADH + H+ (R00243, EC 1.4.1.3). Catalysed by glutamate dehydrogenase (NAD(P)+): CJ228_008970.
  2-Oxoglutarate <=> Succinyl-CoA. 2-Oxoglutarate + CoA + NAD+ <=> Succinyl-CoA + CO2 + NADH + H+ (R08549, EC 1.2.1.105). Catalysed by dihydrolipoyl dehydrogenase: lpdA; multifunctional 2-oxoglutarate metabolism enzyme: CJ228_001810.
  4-Aminobutanoate <=> Succinate semialdehyde. 4-Aminobutanoate + 2-Oxoglutarate <=> Succinate semialdehyde + L-Glutamate (R01648, EC 2.6.1.19). Catalysed by 4-aminobutyrate aminotransferase / (S)-3-amino-2-methylpropionate transaminase / 5-aminovalerate transaminase: gabT.
  L-Glutamate <=> L-Glutamyl-tRNA(Glu). tRNA(Glu) + L-Glutamate + ATP <=> L-Glutamyl-tRNA(Glu) + Diphosphate + AMP (R05578, EC 6.1.1.17). Catalysed by glutamyl-tRNA synthetase: gltX (CJ228_002250), gluQRS (CJ228_010745).
  L-Glutamyl-tRNA(Glu) <=> (S)-4-Amino-5-oxopentanoate. L-Glutamyl-tRNA(Glu) + NADPH + H+ <=> (S)-4-Amino-5-oxopentanoate + tRNA(Glu) + NADP+ (R04109, EC 1.2.1.70). Catalysed by glutamyl-tRNA reductase: CJ228_005290.
  (S)-4-Amino-5-oxopentanoate <=> 5-Aminolevulinate. 5-Aminolevulinate <=> (S)-4-Amino-5-oxopentanoate (R02272, EC 5.4.3.8). Catalysed by glutamate-1-semialdehyde 2,1-aminomutase: hemL (CJ228_005235).
  5-Aminolevulinate <=> Porphobilinogen. 2 5-Aminolevulinate <=> Porphobilinogen + 2 H2O (R00036, EC 4.2.1.24). Catalysed by porphobilinogen synthase: hemB (CJ228_005240).
  Porphobilinogen <=> Hydroxymethylbilane. 4 Porphobilinogen + H2O <=> Hydroxymethylbilane + 4 Ammonia (R00084, EC 2.5.1.61). Catalysed by hydroxymethylbilane synthase: hemC (CJ228_005265).
  Isocitrate <=> Glyoxylate. Isocitrate <=> Succinate + Glyoxylate (R00479, EC 4.1.3.1). Catalysed by isocitrate/methylisocitrate lyase: aceA.
  3-Phospho-D-glycerate <=> 3-Phosphonooxypyruvate. 3-Phospho-D-glycerate + NAD+ <=> 3-Phosphonooxypyruvate + NADH + H+ (R01513, EC 1.1.1.95). Catalysed by D-3-phosphoglycerate dehydrogenase / 2-oxoglutarate reductase: serA (CJ228_002220).
  D-Fructose 6-phosphate <=> D-Fructose 1,6-bisphosphate. Diphosphate + D-Fructose 6-phosphate <=> Orthophosphate + D-Fructose 1,6-bisphosphate (R00764, EC 2.7.1.90). Catalysed by ATP-dependent phosphofructokinase / diphosphate-dependent phosphofructokinase: CJ228_006295.
  D-Ribose 5-phosphate <=> 5-Phospho-alpha-D-ribose 1-diphosphate. ATP + D-Ribose 5-phosphate <=> AMP + 5-Phospho-alpha-D-ribose 1-diphosphate (R01049, EC 2.7.6.1). Catalysed by ribose-phosphate pyrophosphokinase: CJ228_000555.
  L-Serine <=> O-Acetyl-L-serine. L-Serine + Acetyl-CoA <=> O-Acetyl-L-serine + CoA (R00586, EC 2.3.1.30). Catalysed by serine O-acetyltransferase: cysE (CJ228_002605).
  Hydrogen sulfide + O-Acetyl-L-serine <=> Acetate + L-Cysteine. O-Acetyl-L-serine + Hydrogen sulfide <=> L-Cysteine + Acetate (R00897, EC 2.5.1.47). Catalysed by cysteine synthase: cysK (CJ228_002610).
  L-Serine <=> 5,10-Methylenetetrahydromethanopterin. L-Serine + 5,6,7,8-Tetrahydromethanopterin <=> 5,10-Methylenetetrahydromethanopterin + Glycine + H2O (R09099, EC 2.1.2.1). Catalysed by glycine hydroxymethyltransferase: glyA.
  2-Phospho-D-glycerate <=> 3-Phospho-D-glycerate (R01518, EC 5.4.2.11). Catalysed by 2,3-bisphosphoglycerate-dependent phosphoglycerate mutase: CJ228_011510.
  alpha-D-Glucose 6-phosphate <=> beta-D-Fructose 6-phosphate (R02740, EC 5.3.1.9). Catalysed by glucose-6-phosphate isomerase: CJ228_003435.
  3-Fumarylpyruvate <=> Fumarate + Pyruvate. 3-Fumarylpyruvate + H2O <=> Fumarate + Pyruvate (R01085, EC 3.7.1.5). Catalysed by acylpyruvate hydrolase: CJ228_011625.
  Phenol <=> Catechol. Phenol + Oxygen + NADPH + H+ <=> Catechol + NADP+ + H2O (R00815, EC 1.14.13.7). Catalysed by phenol 2-monooxygenase (NADPH): CJ228_007665.
  3,4-Dihydroxybenzoate <=> 3-Carboxy-cis,cis-muconate. 3,4-Dihydroxybenzoate + Oxygen <=> 3-Carboxy-cis,cis-muconate (R01631, EC 1.13.11.3). Catalysed by protocatechuate 3,4-dioxygenase, alpha subunit: pcaG (CJ228_008145); protocatechuate 3,4-dioxygenase, beta subunit: pcaH (CJ228_008150).
  4-Hydroxybenzoate <=> 3,4-Dihydroxybenzoate. 4-Hydroxybenzoate + Oxygen + NADPH + H+ <=> 3,4-Dihydroxybenzoate + NADP+ + H2O (R01298, EC 1.14.13.2). Catalysed by p-hydroxybenzoate 3-monooxygenase: CJ228_008155.
  Methylamine <=> N-Methyl-L-glutamate. Methylamine + L-Glutamate <=> Ammonia + N-Methyl-L-glutamate (R01586, EC 2.1.1.21). Catalysed by methylamine---glutamate N-methyltransferase subunit A: CJ228_001525; methylamine---glutamate N-methyltransferase subunit B: CJ228_001530; methylamine---glutamate N-methyltransferase subunit C: CJ228_001535.
  3-Cresol <=> 2,3-Dihydroxytoluene. 3-Cresol + Oxygen + NADPH + H+ <=> 2,3-Dihydroxytoluene + NADP+ + H2O (R03566, EC 1.14.13.7). Catalysed by phenol 2-monooxygenase (NADPH): CJ228_007665.
  L-Aspartate 4-semialdehyde <=> (2S,4S)-4-Hydroxy-2,3,4,5-tetrahydrodipicolinate. L-Aspartate 4-semialdehyde + Pyruvate <=> (2S,4S)-4-Hydroxy-2,3,4,5-tetrahydrodipicolinate + H2O (R10147, EC 4.3.3.7). Catalysed by 4-hydroxy-tetrahydrodipicolinate synthase: dapA (CJ228_001355).
  3-Oxopimeloyl-CoA <=> Glutaryl-CoA. 3-Oxopimeloyl-CoA + CoA <=> Glutaryl-CoA + Acetyl-CoA (R05586, EC 2.3.1.16). Catalysed by acetyl-CoA acyltransferase: CJ228_010480.
  Ammonia <=> L-Glutamine. ATP + L-Glutamate + Ammonia <=> ADP + Orthophosphate + L-Glutamine (R00253, EC 6.3.1.2). Catalysed by glutamine synthetase: glnT (CJ228_001520), glnA (CJ228_004490), CJ228_004505.
  Acrylic acid <=> Acrylamide. Acrylic acid + Ammonia <=> Acrylamide + H2O (R05551, EC 3.5.1.4). Catalysed by amidase: CJ228_009820.
  O-Succinyl-L-homoserine + Hydrogen sulfide <=> L-Homocysteine + Succinate (R01288, EC 2.5.1.48). Catalysed by cystathionine gamma-synthase: CJ228_006415.
  3-Oxoadipate <=> 3-Oxoadipyl-CoA. Succinyl-CoA + 3-Oxoadipate <=> Succinate + 3-Oxoadipyl-CoA (R02990, EC 2.8.3.6). Catalysed by 3-oxoadipate CoA-transferase, alpha subunit: CJ228_008105; 3-oxoadipate CoA-transferase, beta subunit: CJ228_008100.
  Thiosulfate <=> Sulfite. Thiosulfate + Cyanide ion <=> Sulfite + Thiocyanate (R01931, EC 2.8.1.1). Catalysed by thiosulfate/3-mercaptopyruvate sulfurtransferase: CJ228_001850, CJ228_003095.
  D-Glucose 1-phosphate <=> UDP-glucose. UTP + D-Glucose 1-phosphate <=> Diphosphate + UDP-glucose (R00289, EC 2.7.7.9). Catalysed by UTP--glucose-1-phosphate uridylyltransferase: galU (CJ228_002365).
  UDP-glucose <=> UDP-glucuronate. UDP-glucose + H2O + 2 NAD+ <=> UDP-glucuronate + 2 NADH + 2 H+ (R00286, EC 1.1.1.22). Catalysed by UDPglucose 6-dehydrogenase: CJ228_005970.
  O-Phospho-L-serine <=> L-Serine. O-Phospho-L-serine + H2O <=> L-Serine + Orthophosphate (R00582, EC 3.1.3.3). Catalysed by phosphoserine phosphatase: serB (CJ228_003530); phosphoserine phosphatase: CJ228_002885.
  (R)-Lactate <=> Pyruvate. (R)-Lactate + NAD+ <=> Pyruvate + NADH + H+ (R00704, EC 1.1.1.28). Catalysed by D-lactate dehydrogenase (quinone): dld (CJ228_008755).
  Ethanol <=> Acetaldehyde. Ethanol + NAD+ <=> Acetaldehyde + NADH + H+ (R00754, EC 1.1.1.1). Catalysed by alcohol dehydrogenase, propanol-preferring: adhP (CJ228_008325).
  D-Fructose 1-phosphate <=> Glycerone phosphate. D-Fructose 1-phosphate <=> Glycerone phosphate + D-Glyceraldehyde (R02568, EC 4.1.2.13). Catalysed by fructose-bisphosphate aldolase, class II: fbaA.
  alpha-D-Glucose <=> beta-D-Glucose (R01602, EC 5.1.3.3). Catalysed by aldose 1-epimerase: CJ228_000335.
  beta-D-Glucose <=> beta-D-Glucose 6-phosphate. Polyphosphate + beta-D-Glucose <=> Polyphosphate + beta-D-Glucose 6-phosphate (R02187, EC 2.7.1.63). Catalysed by polyphosphate glucokinase: CJ228_004525.
  alpha-D-Glucose <=> alpha-D-Glucose 6-phosphate. Polyphosphate + alpha-D-Glucose <=> Polyphosphate + alpha-D-Glucose 6-phosphate (R02189, EC 2.7.1.63). Catalysed by polyphosphate glucokinase: CJ228_004525.
  D-Glucose 1-phosphate <=> alpha-D-Glucose 6-phosphate (R00959, EC 5.4.2.2). Catalysed by phosphoglucomutase: pgm (CJ228_009795).
  2,4,6/3,5-Pentahydroxycyclohexanone <=> 3D-3,5/4-Trihydroxycyclohexane-1,2-dione. 2,4,6/3,5-Pentahydroxycyclohexanone <=> 3D-3,5/4-Trihydroxycyclohexane-1,2-dione + H2O (R02782, EC 4.2.1.44). Catalysed by inosose dehydratase: CJ228_009180.
  L-Homoserine <=> O-Phospho-L-homoserine. ATP + L-Homoserine <=> ADP + O-Phospho-L-homoserine (R01771, EC 2.7.1.39). Catalysed by homoserine kinase: thrB (CJ228_001955).
  O-Phospho-L-homoserine <=> L-Threonine. O-Phospho-L-homoserine + H2O <=> L-Threonine + Orthophosphate (R01466, EC 4.2.3.1). Catalysed by threonine synthase: thrC (CJ228_001950).
  L-Threonine <=> Glycine. L-Threonine <=> Glycine + Acetaldehyde (R00751, EC 4.1.2.48). Catalysed by threonine aldolase: CJ228_004205.
  L-Homoserine <=> L-Aspartate 4-semialdehyde. L-Homoserine + NAD+ <=> L-Aspartate 4-semialdehyde + NADH + H+ (R01773, EC 1.1.1.3). Catalysed by homoserine dehydrogenase: CJ228_001945.
  L-Homoserine <=> L-Aspartate 4-semialdehyde. L-Homoserine + NADP+ <=> L-Aspartate 4-semialdehyde + NADPH + H+ (R01775, EC 1.1.1.3). Catalysed by homoserine dehydrogenase: CJ228_001945.
  L-Homoserine <=> O-Succinyl-L-homoserine. Succinyl-CoA + L-Homoserine <=> CoA + O-Succinyl-L-homoserine (R01777, EC 2.3.1.46). Catalysed by homoserine O-acetyltransferase/O-succinyltransferase: CJ228_000845.
  (S)-Lactate <=> Pyruvate. (S)-Lactate + NAD+ <=> Pyruvate + NADH + H+ (R00703, EC 1.1.1.27). Catalysed by L-lactate dehydrogenase: CJ228_008375.
  N-Succinyl-LL-2,6-diaminoheptanedioate <=> LL-2,6-Diaminoheptanedioate. N-Succinyl-LL-2,6-diaminoheptanedioate + H2O <=> Succinate + LL-2,6-Diaminoheptanedioate (R02734, EC 3.5.1.18). Catalysed by succinyl-diaminopimelate desuccinylase: dapE (CJ228_005395).
  LL-2,6-Diaminoheptanedioate <=> meso-2,6-Diaminoheptanedioate (R02735, EC 5.1.1.7). Catalysed by diaminopimelate epimerase: dapF (CJ228_001425).
  meso-2,6-Diaminoheptanedioate <=> L-Lysine. meso-2,6-Diaminoheptanedioate <=> L-Lysine + CO2 (R00451, EC 4.1.1.20). Catalysed by diaminopimelate decarboxylase: lysA (CJ228_001940).
  2-Carboxy-2,5-dihydro-5-oxofuran-2-acetate <=> 2-Oxo-2,3-dihydrofuran-5-acetate. 2-Carboxy-2,5-dihydro-5-oxofuran-2-acetate <=> 2-Oxo-2,3-dihydrofuran-5-acetate + CO2 (R03470, EC 4.1.1.44). Catalysed by 4-carboxymuconolactone decarboxylase: pcaC (CJ228_008130).
  D-Allose 6-phosphate <=> D-Allulose 6-phosphate (R09030, EC 5.3.1.6). Catalysed by ribose 5-phosphate isomerase B: CJ228_002745.
  7-Methyl-3-oxo-6-octenoyl-CoA <=> 5-Methylhex-4-enoyl-CoA + Acetyl-CoA. 7-Methyl-3-oxo-6-octenoyl-CoA + CoA <=> 5-Methylhex-4-enoyl-CoA + Acetyl-CoA (R08091, EC 2.3.1.16). Catalysed by acetyl-CoA acyltransferase: CJ228_010480.
  (2E)-5-Methylhexa-2,4-dienoyl-CoA <=> 3-Hydroxy-5-methylhex-4-enoyl-CoA. (2E)-5-Methylhexa-2,4-dienoyl-CoA + H2O <=> 3-Hydroxy-5-methylhex-4-enoyl-CoA (R08093, EC 4.2.1.17). Catalysed by enoyl-CoA hydratase: CJ228_011680.
  5-Methyl-3-oxo-4-hexenoyl-CoA <=> 3-Methylcrotonyl-CoA. 5-Methyl-3-oxo-4-hexenoyl-CoA + CoA <=> 3-Methylcrotonyl-CoA + Acetyl-CoA (R08095, EC 2.3.1.16). Catalysed by acetyl-CoA acyltransferase: CJ228_010480.
  O-Phospho-L-serine <=> 3-Phosphonooxypyruvate. O-Phospho-L-serine + 2-Oxoglutarate <=> 3-Phosphonooxypyruvate + L-Glutamate (R04173, EC 2.6.1.52). Catalysed by phosphoserine aminotransferase: serC (CJ228_011770).
  2,3,4,5-Tetrahydrodipicolinate <=> (2S,4S)-4-Hydroxy-2,3,4,5-tetrahydrodipicolinate. 2,3,4,5-Tetrahydrodipicolinate + NAD+ + H2O <=> (2S,4S)-4-Hydroxy-2,3,4,5-tetrahydrodipicolinate + NADH + H+ (R04198, EC 1.17.1.8). Catalysed by 4-hydroxy-tetrahydrodipicolinate reductase: dapB (CJ228_001340).
  2,3,4,5-Tetrahydrodipicolinate <=> (2S,4S)-4-Hydroxy-2,3,4,5-tetrahydrodipicolinate. 2,3,4,5-Tetrahydrodipicolinate + NADP+ + H2O <=> (2S,4S)-4-Hydroxy-2,3,4,5-tetrahydrodipicolinate + NADPH + H+ (R04199, EC 1.17.1.8). Catalysed by 4-hydroxy-tetrahydrodipicolinate reductase: dapB.
  Protoanemonin <=> cis-Acetylacrylate. Protoanemonin + H2O <=> cis-Acetylacrylate (R05510, EC 3.1.1.45). Catalysed by carboxymethylenebutenolidase: CJ228_009740.
  2,3,4,5-Tetrahydrodipicolinate <=> N-Succinyl-2-L-amino-6-oxoheptanedioate. Succinyl-CoA + 2,3,4,5-Tetrahydrodipicolinate + H2O <=> CoA + N-Succinyl-2-L-amino-6-oxoheptanedioate (R04365, EC 2.3.1.117). Catalysed by 2,3,4,5-tetrahydropyridine-2,6-dicarboxylate N-succinyltransferase: dapD (CJ228_005400).
  N-Succinyl-LL-2,6-diaminoheptanedioate <=> N-Succinyl-2-L-amino-6-oxoheptanedioate. N-Succinyl-LL-2,6-diaminoheptanedioate + 2-Oxoglutarate <=> N-Succinyl-2-L-amino-6-oxoheptanedioate + L-Glutamate (R04475, EC 2.6.1.17). Catalysed by acetylornithine/N-succinyldiaminopimelate aminotransferase: CJ228_004910; N-succinyldiaminopimelate aminotransferase: CJ228_002355.
  cis-4-Carboxymethylenebut-2-en-4-olide <=> 2-Maleylacetate. cis-4-Carboxymethylenebut-2-en-4-olide + H2O <=> 2-Maleylacetate (R03893, EC 3.1.1.45). Catalysed by carboxymethylenebutenolidase: CJ228_009740.
  trans-3-Chloro-2-propene-1-ol <=> trans-3-Chloroallyl aldehyde. trans-3-Chloro-2-propene-1-ol + NAD+ <=> trans-3-Chloroallyl aldehyde + NADH + H+ (R05233, EC 1.1.1.1). Catalysed by alcohol dehydrogenase, propanol-preferring: adhP.
  cis-3-Chloro-2-propene-1-ol <=> cis-3-Chloroallyl aldehyde. cis-3-Chloro-2-propene-1-ol + NAD+ <=> cis-3-Chloroallyl aldehyde + NADH + H+ (R05234, EC 1.1.1.1). Catalysed by alcohol dehydrogenase, propanol-preferring: adhP.
  Benzoylacetyl-CoA <=> Benzoyl-CoA. Benzoylacetyl-CoA + CoA <=> Benzoyl-CoA + Acetyl-CoA (R05506, EC 2.3.1.16). Catalysed by acetyl-CoA acyltransferase: CJ228_010480.
  cis-2-Chloro-4-carboxymethylenebut-2-en-1,4-olide <=> 2-Chloromaleylacetate. cis-2-Chloro-4-carboxymethylenebut-2-en-1,4-olide + H2O <=> 2-Chloromaleylacetate (R05511, EC 3.1.1.45). Catalysed by carboxymethylenebutenolidase: CJ228_009740.
  trans-4-Carboxymethylenebut-2-en-4-olide <=> 2-Maleylacetate. trans-4-Carboxymethylenebut-2-en-4-olide + H2O <=> 2-Maleylacetate (R06838, EC 3.1.1.45). Catalysed by carboxymethylenebutenolidase: CJ228_009740.
  Trimethylamine N-oxide <=> Trimethylamine. Trimethylamine + NADPH + H+ + Oxygen <=> Trimethylamine N-oxide + NADP+ + H2O (R05623, EC 1.14.13.148). Catalysed by trimethylamine monooxygenase: CJ228_008120, CJ228_008125.
  2,5-Dichloro-carboxymethylenebut-2-en-4-olide <=> 2,5-Dichloro-4-oxohex-2-enedioate. 2,5-Dichloro-carboxymethylenebut-2-en-4-olide + H2O <=> 2,5-Dichloro-4-oxohex-2-enedioate (R06835, EC 3.1.1.45). Catalysed by carboxymethylenebutenolidase: CJ228_009740.
  1-Hydroxymethylnaphthalene <=> 1-Naphthaldehyde. 1-Hydroxymethylnaphthalene + NAD+ <=> 1-Naphthaldehyde + NADH + H+ (R06917, EC 1.1.1.1). Catalysed by alcohol dehydrogenase, propanol-preferring: adhP.
  (2-Naphthyl)methanol <=> 2-Naphthaldehyde. (2-Naphthyl)methanol + NAD+ <=> 2-Naphthaldehyde + NADH + H+ (R06927, EC 1.1.1.1). Catalysed by alcohol dehydrogenase, propanol-preferring: adhP.
  2-Phenylacetamide <=> Phenylacetic acid. 2-Phenylacetamide + H2O <=> Phenylacetic acid + Ammonia (R02540, EC 3.5.1.4). Catalysed by amidase: CJ228_009820.
  Benzamide <=> Benzoate. Benzamide + H2O <=> Benzoate + Ammonia (R05590, EC 3.5.1.4). Catalysed by amidase: CJ228_009820.
  5-Fluoromuconolactone <=> 2-Maleylacetate. 5-Fluoromuconolactone + H2O <=> 2-Maleylacetate + Hydrofluoric acid (R08120, EC 3.1.1.45). Catalysed by carboxymethylenebutenolidase: CJ228_009740.
  4-Fluoromuconolactone <=> 2-Maleylacetate. 4-Fluoromuconolactone + H2O <=> 2-Maleylacetate + Hydrofluoric acid (R08121, EC 3.1.1.45). Catalysed by carboxymethylenebutenolidase: CJ228_009740.
  2,3,5-Trichlorodienelactone <=> 2,3,5-Trichloromaleylacetate. 2,3,5-Trichlorodienelactone + H2O <=> 2,3,5-Trichloromaleylacetate (R09136, EC 3.1.1.45). Catalysed by carboxymethylenebutenolidase: CJ228_009740.
  3-Chloro-2-methyldienelactone <=> 3-Chloro-2-methylmaleylacetate. 3-Chloro-2-methyldienelactone + H2O <=> 3-Chloro-2-methylmaleylacetate (R09220, EC 3.1.1.45). Catalysed by carboxymethylenebutenolidase: CJ228_009740.
  2-Chloro-5-methyl-cis-dienelactone <=> 2-Chloro-5-methylmaleylacetate. 2-Chloro-5-methyl-cis-dienelactone + H2O <=> 2-Chloro-5-methylmaleylacetate (R09222, EC 3.1.1.45). Catalysed by carboxymethylenebutenolidase: CJ228_009740.
  Methanesulfonic acid <=> Sulfite. Methanesulfonic acid + Reduced FMN + Oxygen <=> FMN + Sulfite + H2O + Formaldehyde (R10206, EC 1.14.14.34, 1.14.14.5). Catalysed by FMN reductase: CJ228_001500.
  3,24-Dioxocholest-4-en-26-oyl-CoA <=> 3-Oxochol-4-en-24-oyl-CoA. 3,24-Dioxocholest-4-en-26-oyl-CoA + CoA <=> 3-Oxochol-4-en-24-oyl-CoA + Propanoyl-CoA (R13467, EC 2.3.1.16). Catalysed by acetyl-CoA acyltransferase: CJ228_010480.
  3,22-Dioxochol-4-en-24-oyl-CoA <=> 3-Oxopregnene-20-carboxyl-CoA. 3,22-Dioxochol-4-en-24-oyl-CoA + CoA <=> 3-Oxopregnene-20-carboxyl-CoA + Acetyl-CoA (R13471, EC 2.3.1.16). Catalysed by acetyl-CoA acyltransferase: CJ228_010480.
  3-[(3aS,4S,5R,7aS)-5-Hydroxy-7a-methyl-1-oxooctahydro-1H-inden-4-yl]-3-oxopropanoyl-CoA <=> (3aS,4S,5R,7aS)-5-Hydroxy-7a-methyl-1-oxooctahydro-1H-indene-4-carboxyl-CoA + Acetyl-CoA. 3-[(3aS,4S,5R,7aS)-5-Hydroxy-7a-methyl-1-oxooctahydro-1H-inden-4-yl]-3-oxopropanoyl-CoA + CoA <=> (3aS,4S,5R,7aS)-5-Hydroxy-7a-methyl-1-oxooctahydro-1H-indene-4-carboxyl-CoA + Acetyl-CoA (R13479, EC 2.3.1.16). Catalysed by acetyl-CoA acyltransferase: CJ228_010480.
  9-Carboxy-6-methyl-3,7-dioxononanoyl-CoA <=> 7-Carboxy-4-methyl-5-oxoheptanoyl-CoA. 9-Carboxy-6-methyl-3,7-dioxononanoyl-CoA + CoA <=> 7-Carboxy-4-methyl-5-oxoheptanoyl-CoA + Acetyl-CoA (R13483, EC 2.3.1.16). Catalysed by acetyl-CoA acyltransferase: CJ228_010480.

Modules complete in this genome:
  Pentose phosphate pathway, non-oxidative phase, fructose-6P => ribose-5P (M00007)
  Methylcitrate cycle (M00982)
